Pyrimidine catabolism in Acinetobacter baumannii WC 692
Subsystem of AGORA2 Acinetobacter baumannii WC 692, a genome-scale metabolic model of Acinetobacter baumannii WC 692, version 2.01. It holds 8 reactions and 5 genes.

1. DUTP Diphosphatase, EC 3.6.1.-, 3.6.1.23, 3.6.1.9
   dUTP + Water -> dUMP + proton + Diphosphate  (cytosol)
   Genes: ACINWC692_RS11085

2. 5-Nucleotidase (dUMP), EC 3.1.3.5, 3.1.3.89
   dUMP + Water -> Deoxyuridine + hydrogenphosphate  (cytosol)
   Genes: ACINWC692_RS18490 or (ACINWC692_RS18715 or ACINWC692_RS14085)

3. 5-Nucleotidase (dCMP), EC 3.1.3.5, 3.1.3.89
   dCMP + Water -> Deoxycytidine + hydrogenphosphate  (cytosol)
   Genes: ACINWC692_RS18490

4. 5-Nucleotidase (CMP), EC 3.1.3.5, 3.1.3.91
   CMP + Water -> Cytidine + hydrogenphosphate  (cytosol)
   Genes: ACINWC692_RS18490

5. pyrimidine nucleoside phosphorylase cytosine, EC 2.4.2.2
   cytosine + alpha-D-Ribose 1-phosphate <-> Cytidine + hydrogenphosphate  (cytosol)

6. 5-Nucleotidase (dTMP), EC 3.1.3.35, 3.1.3.5, 3.1.3.89
   dTMP + Water -> hydrogenphosphate + Thymidine  (cytosol)
   Genes: ACINWC692_RS18490

7. P1,P4-Bis(5-nucleosyl)-tetraphosphate nucleotidohydrolase, EC 3.6.1.17
   Water + P1,P4-Bis(5-uridyl) tetraphosphate; UppppU <-> 2 proton + UMP + UTP  (cytosol)
   Genes: ACINWC692_RS20920

8. 5-Nucleotidase (UMP), EC 3.1.3.5
   Water + UMP -> hydrogenphosphate + Uridine  (cytosol)
   Genes: ACINWC692_RS18490